One subsystem of Model Exported from COBRA Toolbox (emilpaulitz/PCM), a genome-scale metabolic model of an organism or community that the file does not name: 12 reactions and 6 genes.

1. pyridoxine 5'-phosphate:oxygen oxidoreductase
   O2, oxygen + Pyridoxine phosphate => Pyridoxal phosphate + Hydrogen peroxide  (chloroplast)
   Genes: ATAre_1_5G48100
   Note: Imported from aragem model, gpr from Uniprot

2. pyridoxamine-5'-phosphate:oxygen oxidoreductase (deaminating)
   H2O, water + O2, oxygen + H+, proton + Pyridoxamine phosphate => Pyridoxal phosphate + Hydrogen peroxide + Ammonia  (chloroplast)
   Genes: ATAre_1_5G48100
   Note: Imported from aragem model, gpr from Uniprot

3. pyridoxine:NADP+ 4-oxidoreductase
   NADP+ + Pyridoxine => NADPH + H+, proton + Pyridoxal  (chloroplast)
   Genes: ATAre_1_5G51510
   Note: Imported from aragem model, gpr from Uniprot

4. pyridoxine:NADP+ 4-oxidoreductase (reversible)
   NADPH + H+, proton + Pyridoxal => NADP+ + Pyridoxine  (chloroplast)
   Genes: ATAre_1_5G51510
   Note: Imported from aragem model, gpr from Uniprot

5. O-Phospho-4-hydroxy-L-threonine:2-oxoglutarate aminotransferase
   alpha-Ketoglutarate, 2-Oxoglutarate + H+, proton + O-Phospho-4-hydroxy-L-threonine => Glutamate + 2-Oxo-3-hydroxy-4-phosphobutanoate  (chloroplast)
   Genes: ATAre_1_2G17300

6. O-Phospho-4-hydroxy-L-threonine:2-oxoglutarate aminotransferase (reversible)
   Glutamate + 2-Oxo-3-hydroxy-4-phosphobutanoate => alpha-Ketoglutarate, 2-Oxoglutarate + H+, proton + O-Phospho-4-hydroxy-L-threonine  (chloroplast)
   Genes: ATAre_1_2G17300

7. O-Phospho-4-hydroxy-L-threonine:2-oxoglutarate aminotransferase
   alpha-Ketoglutarate, 2-Oxoglutarate + H+, proton + O-Phospho-4-hydroxy-L-threonine => Glutamate + 2-Oxo-3-hydroxy-4-phosphobutanoate  (chloroplast)
   Genes: ATAre_1_4G42260

8. O-Phospho-4-hydroxy-L-threonine:2-oxoglutarate aminotransferase (reversible)
   Glutamate + 2-Oxo-3-hydroxy-4-phosphobutanoate => alpha-Ketoglutarate, 2-Oxoglutarate + H+, proton + O-Phospho-4-hydroxy-L-threonine  (chloroplast)
   Genes: ATAre_1_4G42260

9. O-Phospho-4-hydroxy-L-threonine phospho-lyase (adding water) (reversible)
   Orthophosphate + 2 H+, proton + 4-Hydroxy-L-threonine => H2O, water + O-Phospho-4-hydroxy-L-threonine  (chloroplast)
   Genes: ATAre_1_1G64110

10. O-Phospho-4-hydroxy-L-threonine phospho-lyase (adding water)
   H2O, water + O-Phospho-4-hydroxy-L-threonine => Orthophosphate + 2 H+, proton + 4-Hydroxy-L-threonine  (chloroplast)
   Genes: ATAre_1_1G64110

11. O-Phospho-4-hydroxy-L-threonine phospho-lyase (adding water) (reversible)
   Orthophosphate + 2 H+, proton + 4-Hydroxy-L-threonine => H2O, water + O-Phospho-4-hydroxy-L-threonine  (chloroplast)
   Genes: ATAre_1_4G36460

12. O-Phospho-4-hydroxy-L-threonine phospho-lyase (adding water)
   H2O, water + O-Phospho-4-hydroxy-L-threonine => Orthophosphate + 2 H+, proton + 4-Hydroxy-L-threonine  (chloroplast)
   Genes: ATAre_1_4G36460

Genes: ATAre_1_5G48100, ATAre_1_5G51510, ATAre_1_2G17300, ATAre_1_4G42260, ATAre_1_1G64110, ATAre_1_4G36460

Subsystem: Vitamin B6 metabolism